Pathway: Nitrotoluene degradation - Yersinia pestis KIM10+ (biovar Mediaevalis)
KEGG pathway ypk00633
Organism: Yersinia pestis KIM10+ (biovar Mediaevalis) (Prokaryotes > Bacteria > Enterobacteria > Yersinia)
Projected from a reference pathway through KEGG orthologs, so not all of it need apply to this organism.
Class: Metabolism > Xenobiotics biodegradation and metabolism

Reactions
- Trinitrotoluene => 4-Hydroxylamino-2,6-dinitrotoluene. Trinitrotoluene + 2 NADPH + 2 H+ <=> 4-Hydroxylamino-2,6-dinitrotoluene + 2 NADP+ + H2O (R08014, EC 1.-.-.-). Catalysed by N-ethylmaleimide reductase: nemA (y1958).
- Trinitrotoluene => 4-Hydroxylamino-2,6-dinitrotoluene. Trinitrotoluene + 2 NADH + 2 H+ <=> 4-Hydroxylamino-2,6-dinitrotoluene + 2 NAD+ + H2O (R08017, EC 1.-.-.-). Catalysed by N-ethylmaleimide reductase: nemA.
- Trinitrotoluene => 2-Hydroxylamino-4,6-dinitrotoluene. Trinitrotoluene + 2 NADH + 2 H+ <=> 2-Hydroxylamino-4,6-dinitrotoluene + 2 NAD+ + H2O (R08042, EC 1.-.-.-). Catalysed by N-ethylmaleimide reductase: nemA.
